Alternate Carbon Metabolism in Alkalilimnicola ehrlichii MLHE-1
Subsystem of KBase model GCF_000014785.1, a genome-scale metabolic model of Alkalilimnicola ehrlichii MLHE-1. It holds 5 reactions and 5 genes.
The model file names no subsystems; reactions are grouped by the subsystem or pathway that their identifiers have in BiGG, VMH, KEGG or MetaCyc, so a group may be only a fragment of its pathway.

1. Lactose galactohydrolase (rxn00816_c0), EC 3.2.1.108, 3.2.1.23
   H2O + LACT ⇌ D-Glucose + Galactose  (cytosol)
   Genes: MLG_RS00500

2. Amylomaltase (maltohexaose) (rxn08129_c0), EC 2.4.1.25
   Maltose + Maltohexaose ⇌ D-Glucose + Maltoheptaose  (cytosol)
   Genes: MLG_RS04935

3. Glycolate oxidase (rxn08655_c0)
   Glycolate + Ubiquinone-8 ⇌ Glyoxalate + Ubiquinol-8  (cytosol)
   Genes: MLG_RS09635 and MLG_RS09630 and MLG_RS09625

4. Glycolate oxidase (rxn08656_c0)
   Glycolate + Menaquinone 8 → Glyoxalate + Menaquinol 8  (cytosol)
   Genes: MLG_RS09635 and MLG_RS09630 and MLG_RS09625

5. Glycolate oxidase (rxn08657_c0)
   Glycolate + 2-Demethylmenaquinone 8 → Glyoxalate + 2-Demethylmenaquinol 8  (cytosol)
   Genes: MLG_RS09635 and MLG_RS09630 and MLG_RS09625

Genes: MLG_RS00500, MLG_RS09635, MLG_RS09630, MLG_RS09625, MLG_RS04935